Valine, leucine, and isoleucine metabolism in Escherichia coli M605
Subsystem of AGORA2 Escherichia coli M605, a genome-scale metabolic model of Escherichia coli M605, version 2.01. It holds 31 reactions and 35 genes.

- 2 isobutyryl-CoA(4-) + O2 -> 2 2-Methylprop-2-enoyl-CoA + 2 Water in the cytosol. acyl-CoA dehydrogenase (Isobutiryl-CoA) (EC 1.3.8.1), encoded by ECIG_RS23990.
- L-leucine <-> (3R)-beta-Leucine in the cytosol. (2S)-alpha-Leucine 2,3-aminomutase, encoded by ECIG_RS12760.
- (R)-2,3-Dihydroxy-3-methylbutanoate -> 3-methyl-2-oxobutanoate + Water in the cytosol. dihydroxy-acid dehydratase (2,3-dihydroxy-3-methylbutanoate) (EC 4.2.1.9), encoded by 656417.3.4655.peg.
- 3-Carboxy-3-hydroxy-4-methylpentanoate + Coenzyme A + proton <-> 3-methyl-2-oxobutanoate + Acetyl-CoA + Water in the cytosol. 3-methyl-2-oxobutanoate synthase (EC 2.3.3.13, 4.1.3.12), encoded by 656417.3.138.peg.
- 2-Oxoglutarate + L-valine <-> 3-methyl-2-oxobutanoate + L-glutamate in the cytosol. Valine Transaminase (EC 2.6.1.42, 2.6.1.6), encoded by 656417.3.4654_18.peg.
- Pyruvate + L-valine <-> 3-methyl-2-oxobutanoate + L-alanine in the cytosol. Valine-pyruvate aminotransferase, reversible (EC 2.6.1.66), encoded by 656417.3.4458.peg.
- 2-Oxoglutarate + L-isoleucine <-> 3-methyl-2-oxopentanoate + L-glutamate in the cytosol. Isoleucine Transaminase (EC 2.6.1.42), encoded by 656417.3.4654_18.peg.
- 3-methyl-2-oxopentanoate + Coenzyme A + Nicotinamide adenine dinucleotide -> 2-methylbutanoyl-CoA(4-) + Carbon dioxide + Nicotinamide adenine dinucleotide - reduced in the cytosol. 2-oxoisovalerate dehydrogenase (acylating; 3-methyl-2-oxopentanoate) (EC 1.2.1.25), no gene assigned.
- 2 2-methylbutanoyl-CoA(4-) + O2 -> 2 2-methylcrotonoyl-CoA(4-) + 2 Water in the cytosol. (S)-2-methylbutanoyl-CoA:oxygen 2,3-oxidoreductase (EC 1.3.8.1), encoded by ECIG_RS23990.
- 2-Oxoglutarate + L-leucine <-> 4-methyl-2-oxopentanoate + L-glutamate in the cytosol. Leucine Transaminase (EC 2.6.1.42, 2.6.1.6, 2.6.1.67), encoded by 656417.3.4654_18.peg.
- 4-methyl-2-oxopentanoate + Coenzyme A + Nicotinamide adenine dinucleotide <-> Carbon dioxide + Isovaleryl-CoA + Nicotinamide adenine dinucleotide - reduced in the cytosol. 2-oxoisovalerate dehydrogenase (acylating; 4-methyl-2-oxopentaoate) (EC 1.2.1.25), no gene assigned.
- 3-hydroxy-2-methylpropanoate + Nicotinamide adenine dinucleotide -> 2-methyl-3-oxopropanoate + proton + Nicotinamide adenine dinucleotide - reduced in the cytosol. 3 hydroxyisobutyrate dehydrogenase (EC 1.1.1.31), encoded by ECIG_RS04450.
- D-erythro-3-Methylmalate + Nicotinamide adenine dinucleotide -> 2-Oxobutanoate + Carbon dioxide + Nicotinamide adenine dinucleotide - reduced in the cytosol. (2R,3S)-3-methylmalate:NAD+ oxidoreductase, encoded by 656417.3.137.peg.
- 2-Oxobutanoate + Hydroxy ethyl Thiamin diphosphate <-> (S)-2-Aceto-2-hydroxybutanoate + Thiamine diphosphate in the cytosol. (S)-2-Aceto-2-hydroxybutanoate pyruvate-lyase (carboxylating) (EC 2.2.1.6), encoded by 656417.3.141_6.peg or 656417.3.142_7.peg or 656417.3.4557_7.peg or 656417.3.4558_6.peg or 656417.3.4652_6.peg or 656417.3.4653_7.peg.
- (S)-2-Aceto-2-hydroxybutanoate <-> (R)-3-Hydroxy-3-methyl-2-oxopentanoate in the cytosol. (S)-2-Aceto-2-hydroxybutanoate isomerase (EC 1.1.1.86, 5.4.99.3), encoded by (WP_001296589.1 or ECIG_RS04900) or (ECIG_RS04900 or WP_001296589.1).
- (R)-2,3-Dihydroxy-3-methylpentanoate + Nicotinamide adenine dinucleotide phosphate <-> (R)-3-Hydroxy-3-methyl-2-oxopentanoate + proton + Nicotinamide adenine dinucleotide phosphate - reduced in the cytosol. (R)-2,3-Dihydroxy-3-methylpentanoate:NADP+ oxidoreductase (EC 1.1.1.86), encoded by (WP_001296589.1 or ECIG_RS04900) or (ECIG_RS04900 or WP_001296589.1).
- (S)-2-Aceto-2-hydroxybutanoate + proton + Nicotinamide adenine dinucleotide phosphate - reduced <-> (R)-2,3-Dihydroxy-3-methylpentanoate + Nicotinamide adenine dinucleotide phosphate in the cytosol. ketol-acid reductoisomerase (2-Acetolactate) (EC 1.1.1.86), encoded by 656417.3.4658.peg.
- (R)-2,3-Dihydroxy-3-methylpentanoate -> 3-methyl-2-oxopentanoate + Water in the cytosol. Dihydroxy-acid dehydratase (2,3-dihydroxy-3-methylpentanoate) (EC 4.2.1.9), encoded by 656417.3.4655.peg.
- proton + Pyruvate + Thiamine diphosphate -> Carbon dioxide + Hydroxy ethyl Thiamin diphosphate in the cytosol. pyruvatethiamin diphosphate acetaldehydetransferase (EC 2.2.1.6), encoded by ((WP_001252744.1 or ECIG_RS24870 or ECIG_RS05390 or ECIG_RS04925) and (ECIG_RS04930 or ECIG_RS05385 or ECIG_RS24875)) or ECIG_RS24675 or (WP_000753314.1 or WP_000168498.1).
- (S)-2-Acetolactate + Thiamine diphosphate <-> Hydroxy ethyl Thiamin diphosphate + Pyruvate in the cytosol. 2-Acetolactate pyruvate-lyase (carboxylating) (EC 2.2.1.6), encoded by 656417.3.141_6.peg or 656417.3.142_7.peg or 656417.3.4557_7.peg or 656417.3.4558_6.peg or 656417.3.4652_6.peg or 656417.3.4653_7.peg.
- proton + 2 Pyruvate -> (S)-2-Acetolactate + Carbon dioxide in the cytosol. acetolactate synthase (EC 2.2.1.6), encoded by WP_000753314.1 or WP_000168498.1.
- (S)-2-Acetolactate <-> 2-Oxo-3-hydroxyisovalerate in the cytosol. (S)-2-Acetolactate isomerase (EC 5.4.99.3, 1.1.1.86), encoded by 656417.3.4658.peg.
- (R)-2,3-Dihydroxy-3-methylbutanoate + Nicotinamide adenine dinucleotide phosphate <-> 2-Oxo-3-hydroxyisovalerate + proton + Nicotinamide adenine dinucleotide phosphate - reduced in the cytosol. ketol-acid reductoisomerase (2,3-dihydroxy-3-methylbutanoate) (EC 1.1.1.86), encoded by 656417.3.4658.peg.
- (R)-2,3-Dihydroxy-3-methylbutanoate + Nicotinamide adenine dinucleotide phosphate <-> (S)-2-Acetolactate + proton + Nicotinamide adenine dinucleotide phosphate - reduced in the cytosol. ketol-acid reductoisomerase (2,3-dihydroxy-3-methylbutanoate) (EC 1.1.1.86), encoded by 656417.3.4658.peg.
- S-Acetyldihydrolipoamide + Thiamine diphosphate -> Hydroxy ethyl Thiamin diphosphate + lipoamide in the cytosol. Lipoamide synthase (EC 1.2.4.1), encoded by ECIG_RS24675.
- 3-Carboxy-2-hydroxy-4-methylpentanoate + Nicotinamide adenine dinucleotide <-> 3-Carboxy-4-methyl-2-oxopentanoate + proton + Nicotinamide adenine dinucleotide - reduced in the cytosol. 3-isopropylmalate dehydrogenase (EC 1.1.1.85), encoded by 656417.3.137.peg.
- 3-Carboxy-4-methyl-2-oxopentanoate + proton -> 4-methyl-2-oxopentanoate + Carbon dioxide in the cytosol. 2-Oxo-4-methyl-3-carboxypentanoate decarboxylation (EC 1.1.1.85), no gene assigned.
- 3-Carboxy-2-hydroxy-4-methylpentanoate <-> 2-Isopropylmaleate + Water in the cytosol. 3-isopropylmalate dehydratase (EC 4.2.1.33), encoded by 656417.3.135_16.peg or 656417.3.136_15.peg.
- 2-Isopropylmaleate + Water <-> 3-Carboxy-3-hydroxy-4-methylpentanoate in the cytosol. 2-isopropylmalate hydratase (EC 4.2.1.33), encoded by 656417.3.135_16.peg or 656417.3.136_15.peg.
- 2-methylacetoacetyl-CoA(4-) + Coenzyme A -> Acetyl-CoA + Propanoyl-CoA in the cytosol. 2-Methylacetyl-CoA thiolase (EC 2.3.1.16), encoded by WP_000531975.1 or WP_000438747.1 or ECIG_RS12400 or ECIG_RS12965 or ECIG_RS04455.
- L-erythro-3-Methylmalyl-CoA <-> Water + proton + Mesaconyl-CoA in the cytosol. (2R,3S)-2-methylmalyl-CoA hydro-lyase (2-methylfumaryl-CoA-forming), encoded by WP_001059068.1 or ECIG_RS04450.

Genes: WP_001296589.1, ECIG_RS04900, 656417.3.138.peg, 656417.3.141_6.peg, 656417.3.142_7.peg, 656417.3.4557_7.peg, 656417.3.4558_6.peg, 656417.3.4652_6.peg, 656417.3.4653_7.peg, WP_000753314.1, WP_000168498.1, WP_001252744.1, ECIG_RS24870, ECIG_RS05390, ECIG_RS04925, ECIG_RS04930, ECIG_RS05385, ECIG_RS24875, ECIG_RS24675, ECIG_RS23990, 656417.3.4658.peg, ECIG_RS12760, 656417.3.4655.peg, ECIG_RS04450, 656417.3.4654_18.peg, 656417.3.137.peg, 656417.3.135_16.peg, 656417.3.136_15.peg, WP_000531975.1, WP_000438747.1, ECIG_RS12400, ECIG_RS12965, ECIG_RS04455, WP_001059068.1, 656417.3.4458.peg